GCA_002222615.2 (dienerlab/2026_strain_course): L-threonine degradation III (to methylglyoxal)
Organism: an organism or community that the file does not name
5 reactions and 5 genes.

reaction | equation | compartment | EC | gene rule | PMID
rxn01068_c0: L-Threonine:NAD+ oxidoreductase | NAD + L-Threonine -> H+ + NADH + L-2-Amino-acetoacetate | cytosol | 1.1.1.103 | CP022412_2_1127 | -
rxn01715_c0: Tyramine:oxygen oxidoreductase(deaminating)(flavin-containing) | H2O + O2 + Tyramine -> NH3 + H2O2 + 4-Hydroxyphenylacetaldehyde | cytosol | 1.4.3.4 | CP022412_2_2573 or CP022412_2_2829 or CP022412_2_856 or CP022412_2_868 | -
rxn01833_c0: Aminoacetone:oxygen oxidoreductase(deaminating)(flavin-containing) | H2O + O2 + Aminoacetone -> NH3 + H2O2 + 2-Oxopropanal | cytosol | 1.4.3.4 | CP022412_2_2573 or CP022412_2_2829 or CP022412_2_856 or CP022412_2_868 | -
rxn01903_c0: Phenethylamine:oxygen oxidoreductase (deaminating) | H2O + O2 + Phenethylamine -> NH3 + H2O2 + alpha-Tolualdehyde | cytosol | 1.4.3.4 | CP022412_2_2573 or CP022412_2_2829 or CP022412_2_856 or CP022412_2_868 | -
rxn02993_c0: 4-(2-Aminoethyl)-1,2-benzenediol:oxygen oxidoreductase(deaminating)(flavin-containing) | H2O + O2 + Dopamine -> NH3 + H2O2 + Protocatechuatealdehyde | cytosol | 1.4.3.4 | CP022412_2_2573 or CP022412_2_2829 or CP022412_2_856 or CP022412_2_868 | -